One subsystem of SRR9222049.asm1 (Gibbons-Lab/2021_microbiome_course_data), a genome-scale metabolic model of an organism or community that the file does not name: 17 reactions and 18 genes.
The model file names no subsystems; reactions are grouped by the subsystem or pathway that their identifiers have in BiGG, VMH, KEGG or MetaCyc, so a group may be only a fragment of its pathway.

1. Alkaline phosphatase  Dihydroneopterin, EC 3.1.3.1
   2-Amino-4-hydroxy-6-(erythro-1,2,3-trihydroxypropyl)dihydropteridine triphosphate + 3 H2O -> Dihydroneopterin + 2 H+ + 3 Phosphate  (cytosol)
   Genes: k141_28_208 or k141_4_42 or k141_8_21

2. Folate reductase, EC 1.5.1.3
   Folate + NADPH + H+ -> 7,8-Dihydrofolate + NADP+  (cytosol)
   Genes: k141_13_25

3. Formimidoyltransferase cyclodeaminase reversible, EC 4.3.1.4
   5-Formiminotetrahydrofolate + 2 H+ -> 5,10-Methenyltetrahydrofolate + Ammonium  (cytosol)
   Genes: k141_4_25 or k141_4_26

4. Methenyltetrahydrofolate cyclohydrolase, EC 1.5.1.15, 3.5.4.9
   H2O + 5,10-Methenyltetrahydrofolate <-> 10-Formyltetrahydrofolate + H+  (cytosol)
   Genes: k141_33_38 or k141_49_53 or k141_4_26 or k141_4_27

5. Formyltetrahydrofolate deformylase, EC 3.5.1.10
   10-Formyltetrahydrofolate + H2O -> Formate + H+ + 5,6,7,8-Tetrahydrofolate  (cytosol)
   Genes: k141_22_15

6. Formate-tetrahydrofolate ligase, EC 6.3.4.3
   ATP + Formate + 5,6,7,8-Tetrahydrofolate -> 10-Formyltetrahydrofolate + ADP + Phosphate  (cytosol)
   Genes: k141_33_38 or k141_49_53 or k141_4_27

7. Glycine Cleavage System, EC 1.4.4.2, 1.8.1.4, 2.1.2.10
   Glycine + NAD+ + 5,6,7,8-Tetrahydrofolate -> CO2 + 5,10-Methylenetetrahydrofolate + NADH + Ammonium  (cytosol)
   Genes: k141_49_106

8. Methylenetetrahydrofolate dehydrogenase (NADP), EC 1.5.1.5
   5,10-Methylenetetrahydrofolate + NADP+ <-> 5,10-Methenyltetrahydrofolate + NADPH  (cytosol)
   Genes: k141_33_38 or k141_4_27

9. Methenyltetrahydrofolate cyclohydrolase, EC 1.5.1.15, 3.5.4.9
   H2O + 5,10-Methenyltetrahydrofolate -> 10-Formyltetrahydrofolate + H+  (cytosol)
   Genes: k141_33_38

10. Tetrahydrofolate aminomethyltransferase, EC 2.1.2.10
   H2O + 5,10-Methenyltetrahydrofolate -> 5-Formyltetrahydrofolate + H+  (cytosol)
   Genes: k141_49_86

11. 5 formethyltetrahydrofolate cyclo ligase, EC 6.3.3.2
   5-Formyltetrahydrofolate + ATP -> ADP + 5,10-Methenyltetrahydrofolate + Phosphate  (cytosol)
   Genes: k141_20_24

12. 5-Formyltetrahydrofolate, EC 2.1.2.5
   5-Formyltetrahydrofolate + L-Glutamate -> N-Formyl-L-glutamate + 5,6,7,8-Tetrahydrofolate  (cytosol)
   Genes: k141_4_25

13. Methylenetetrahydrofolate dehydrogenase  NAD, EC 1.5.1.15
   5,10-Methylenetetrahydrofolate + NAD+ -> 5,10-Methenyltetrahydrofolate + NADH  (cytosol)
   Genes: k141_33_38 or k141_7_3

14. 5 10 methylenetetrahydrofolatereductase  NADPH, EC 1.5.1.20
   2 H+ + 5,10-Methylenetetrahydrofolate + NADPH -> 5-Methyltetrahydrofolate + NADP+  (cytosol)
   Genes: k141_4_33

15. 2-amino-4-hydroxy-6-hydroxymethyldihydropteridine diphosphokinase
   2 Amino 4 hydroxy 6 hydroxymethyl 7 8 dihydropteridine + ATP -> 2 Amino 4 hydroxy 6 hydroxymethyl 7 8 dihydropteridine diphosphate + AMP + H+  (cytosol)
   Genes: k141_45_109 or k141_45_111 or k141_45_112

16. Dihydropteroate synthase, EC 2.5.1.15
   2 Amino 4 hydroxy 6 hydroxymethyl 7 8 dihydropteridine diphosphate + 4-Aminobenzoate -> Dihydropteroate + Diphosphate  (cytosol)
   Genes: k141_45_109

17. Glycolaldehyde dehydrogenase, EC 1.2.1.21
   Glycolaldehyde + H2O + NAD+ -> Glycolate + 2 H+ + NADH  (cytosol)

Genes: k141_28_208, k141_4_42, k141_8_21, k141_45_109, k141_13_25, k141_4_25, k141_4_26, k141_20_24, k141_22_15, k141_33_38, k141_49_53, k141_4_27, k141_49_106, k141_45_111, k141_45_112, k141_7_3, k141_4_33, k141_49_86

Subsystem: Folate Metabolism